Pentose phosphate pathway in an organism or community that the file does not name
Subsystem of sbicolor_plastidial_model_noOrganellar (samseaver/omic_amn_mm), a genome-scale metabolic model of an organism or community that the file does not name. It holds 9 reactions and 17 genes.
The model file names no subsystems; reactions are grouped by the subsystem or pathway that their identifiers have in BiGG, VMH, KEGG or MetaCyc, so a group may be only a fragment of its pathway.

- Sedoheptulose7-phosphate + Glyceraldehyde3-phosphate <-> ribose-5-phosphate + D-Xylulose5-phosphate in the d0. Sedoheptulose-7-phosphate:D-glyceraldehyde-3-phosphate (EC 2.2.1.1), encoded by Sobic.006G034300 or Sobic.009G062800 or Sobic.010G023700 or Sobic.010G024000.
- ribose-5-phosphate + ATP -> AMP + H+ + PRPP in the d0. ATP:D-ribose-5-phosphate pyrophosphotransferase (EC 2.7.6.1), encoded by Sobic.004G025800 or Sobic.001G544600 or Sobic.003G281200.
- ribose-5-phosphate <-> D-Ribulose5-phosphate in the d0. D-Ribose-5-phosphate ketol-isomerase (EC 5.3.1.6), encoded by Sobic.002G051100.
- D-Ribulose5-phosphate <-> D-Xylulose5-phosphate in the d0. D-Ribulose-5-phosphate 3-epimerase (EC 5.1.3.1), encoded by Sobic.001G491000 or Sobic.002G257300.
- 6-O-phosphonato-beta-D-fructofuranose + Glyceraldehyde3-phosphate <-> D-Xylulose5-phosphate + D-Erythrose4-phosphate in the d0. D-Fructose 6-phosphate:D-glyceraldehyde-3-phosphate glycolaldehyde transferase (EC 2.2.1.1), encoded by Sobic.006G034300 or Sobic.009G062800 or Sobic.010G023700 or Sobic.010G024000.
- Glyceraldehyde3-phosphate + Sedoheptulose7-phosphate <-> D-Erythrose4-phosphate + 6-O-phosphonato-beta-D-fructofuranose in the d0. TRANSALDOL-RXN (EC 2.2.1.2), encoded by Sobic.003G410500 or Sobic.007G043400.
- beta-D-Glucose 6-phosphate + NADP <-> NADPH + H+ + 6-phospho-D-glucono-1-5-lactone in the d0. beta-D-Glucose-6-phosphate:NADP+ 1-oxoreductase (EC 1.1.1.49), encoded by Sobic.006G030800 or Sobic.001G339100.
- 6-phospho-D-glucono-1-5-lactone + H2O <-> H+ + 6-Phospho-D-gluconate in the d0. 6-Phospho-D-glucono-1,5-lactone lactonohydrolase (EC 3.1.1.31), encoded by Sobic.002G272500 or Sobic.007G179900.
- 6-Phospho-D-gluconate + NADP -> NADPH + CO2 + D-Ribulose5-phosphate in the d0. 6-Phospho-D-gluconate:NADP+ 2-oxidoreductase (decarboxylating) (EC 1.1.1.351, 1.1.1.44), encoded by Sobic.005G115600.